# Biosynthesis of cofactors - Acinetobacter sp. ESL0695
KEGG pathway aces01240
Organism: Acinetobacter sp. ESL0695
The steps and any description are KEGG's general ones. This genome's genes are matched to them by orthology.
Only part of this genome's gene assignments is listed here.
Class: Pathway map

Reactions:
- L-Glutamate => L-Glutamyl-tRNA(Glu). tRNA(Glu) + L-Glutamate + ATP <=> L-Glutamyl-tRNA(Glu) + Diphosphate + AMP (R05578, EC 6.1.1.17). Catalysed by glutamyl-tRNA synthetase: gltX (OZX61_01355).
- L-Glutamyl-tRNA(Glu) => (S)-4-Amino-5-oxopentanoate. L-Glutamyl-tRNA(Glu) + NADPH + H+ <=> (S)-4-Amino-5-oxopentanoate + tRNA(Glu) + NADP+ (R04109, EC 1.2.1.70). Catalysed by glutamyl-tRNA reductase: hemA (OZX61_03260).
- Uroporphyrinogen III => Coproporphyrinogen III. Uroporphyrinogen III <=> Coproporphyrinogen III + 4 CO2 (R03197, EC 4.1.1.37). Catalysed by uroporphyrinogen decarboxylase: hemE (OZX61_04015).
- Coproporphyrinogen III => Protoporphyrinogen IX. Coproporphyrinogen III + Oxygen <=> Protoporphyrinogen IX + 2 CO2 + 2 H2O (R03220, EC 1.3.3.3). Catalysed by coproporphyrinogen III oxidase: hemF (OZX61_02405).
- GTP => 2,5-Diamino-6-(5-phospho-D-ribosylamino)pyrimidin-4(3H)-one. GTP + 4 H2O <=> Formate + 2,5-Diamino-6-(5-phospho-D-ribosylamino)pyrimidin-4(3H)-one + 2 Orthophosphate (R00425, EC 3.5.4.25). Catalysed by 3,4-dihydroxy 2-butanone 4-phosphate synthase / GTP cyclohydrolase II: ribBA (OZX61_00510).
- D-Ribulose 5-phosphate => L-3,4-Dihydroxybutan-2-one 4-phosphate. D-Ribulose 5-phosphate <=> L-3,4-Dihydroxybutan-2-one 4-phosphate + Formate (R07281, EC 4.1.99.12). Catalysed by 3,4-dihydroxy 2-butanone 4-phosphate synthase / GTP cyclohydrolase II: ribBA.
- Thiamin monophosphate => Thiamin diphosphate. ATP + Thiamin monophosphate <=> ADP + Thiamin diphosphate (R00617, EC 2.7.4.16). Catalysed by thiamine-monophosphate kinase: thiL (OZX61_00495).
- 2-Polyprenyl-6-hydroxyphenol => 2-Polyprenyl-6-methoxyphenol. 2-Polyprenyl-6-hydroxyphenol + S-Adenosyl-L-methionine <=> 2-Polyprenyl-6-methoxyphenol + S-Adenosyl-L-homocysteine (R08769, EC 2.1.1.222). Catalysed by 2-polyprenyl-6-hydroxyphenyl methylase / 3-demethylubiquinone-9 3-methyltransferase: ubiG (OZX61_00135).
- 3-Demethylubiquinol => Ubiquinol. S-Adenosyl-L-methionine + 3-Demethylubiquinol <=> S-Adenosyl-L-homocysteine + Ubiquinol (R12657, EC 2.1.1.64). Catalysed by 2-polyprenyl-6-hydroxyphenyl methylase / 3-demethylubiquinone-9 3-methyltransferase: ubiG.
- O-Phospho-4-hydroxy-L-threonine => 2-Amino-3-oxo-4-phosphonooxybutyrate. O-Phospho-4-hydroxy-L-threonine + NAD+ <=> 2-Amino-3-oxo-4-phosphonooxybutyrate + NADH + H+ (R05681, EC 1.1.1.262). Catalysed by 4-hydroxythreonine-4-phosphate dehydrogenase: pdxA (OZX61_02450).
- 2-Amino-3-oxo-4-phosphonooxybutyrate => 3-Amino-2-oxopropyl phosphate. 2-Amino-3-oxo-4-phosphonooxybutyrate <=> 3-Amino-2-oxopropyl phosphate + CO2 (R07406, EC 1.1.1.262). Catalysed by 4-hydroxythreonine-4-phosphate dehydrogenase: pdxA.
- L-Glutamine => Carbamoyl phosphate. 2 ATP + L-Glutamine + HCO3- + H2O <=> 2 ADP + Orthophosphate + L-Glutamate + Carbamoyl phosphate (R00575, EC 6.3.5.5). Catalysed by carbamoyl-phosphate synthase small subunit: carA (OZX61_02990).
- Orotate + 5-Phospho-alpha-D-ribose 1-diphosphate => Orotidine 5'-phosphate. Orotidine 5'-phosphate + Diphosphate <=> Orotate + 5-Phospho-alpha-D-ribose 1-diphosphate (R01870, EC 2.4.2.10). Catalysed by orotate phosphoribosyltransferase: pyrE (OZX61_00720).
- gamma-L-Glutamyl-L-cysteine => Glutathione. ATP + gamma-L-Glutamyl-L-cysteine + Glycine <=> ADP + Orthophosphate + Glutathione (R00497, EC 6.3.2.3). Catalysed by glutathione synthase: gshB (OZX61_00735).
- Phylloquinone => Phylloquinol. Phylloquinone + NADH + H+ <=> Phylloquinol + NAD+ (R03816, EC 1.6.5.2). Catalysed by NAD(P)H dehydrogenase (quinone): wrbA (OZX61_09995).
- Menaquinone => Menaquinol. Menaquinone + H+ + NADH <=> Menaquinol + NAD+ (R02964, EC 1.6.5.2). Catalysed by NAD(P)H dehydrogenase (quinone): wrbA.
- Enzyme N6-(dihydrolipoyl)lysine <=> Enzyme N6-(lipoyl)lysine. Enzyme N6-(dihydrolipoyl)lysine + NAD+ <=> Enzyme N6-(lipoyl)lysine + NADH + H+ (R07618, EC 1.8.1.4). Catalysed by dihydrolipoyl dehydrogenase: lpdA (OZX61_08075).
- L-Methionine => S-Adenosyl-L-methionine. Orthophosphate + Diphosphate + S-Adenosyl-L-methionine <=> ATP + L-Methionine + H2O (R00177, EC 2.5.1.6). Catalysed by S-adenosylmethionine synthetase: metK (OZX61_06370).
